Path2Models BMID000000141480: Valine, leucine and isoleucine biosynthesis
Organism: Bordetella pertussis (strain CS)
24 reactions and 24 genes.
The model assigns no subsystems; reactions are grouped by the KEGG pathway of their KEGG reaction, so a group may be only a fragment of its pathway. Arrows are two-way because the pipeline did not curate directions.

1. R03898, EC 4.2.1.35
   H2O + citraconate(2-) <=> D-erythro-3-methylmalate(2-)  (intracellular)
   Genes: BPTD_1342 or BPTD_1464 or BPTD_1465
   KEGG R03898

2. (2R,3S)-3-methylmalate:NAD+ oxidoreductase, EC 1.1.1.85, 1.1.1.n5
   NADH(2-) + CO(2) + 2-oxobutanoate <=> D-erythro-3-methylmalate(2-) + NAD(+)  (intracellular)
   Genes: BPTD_1466
   KEGG R00994

3. 3-Isopropylmalate:NAD+ oxidoreductase, EC 1.1.1.85
   H(+) + NADH(2-) + (2S)-2-isopropyl-3-oxosuccinate(2-) <=> NAD(+) + (2R,3S)-3-isopropylmalate(2-)  (intracellular)
   Genes: BPTD_1466
   KEGG R04426

4. 3-Isopropylmalate hydro-lyase, EC 4.2.1.33
   (2R,3S)-3-isopropylmalate(2-) <=> 2-isopropylmaleate(2-) + H2O  (intracellular)
   Genes: BPTD_1342 or BPTD_1464 or BPTD_1465
   KEGG R04001

5. 2-Isopropylmalate hydro-lyase, EC 4.2.1.33
   (2S)-2-isopropylmalate(2-) <=> 2-isopropylmaleate(2-) + H2O  (intracellular)
   Genes: BPTD_1342 or BPTD_1464 or BPTD_1465
   KEGG R03968

6. L-leucine:NAD+ oxidoreductase (deaminating), EC 1.4.1.9
   H(+) + NADH(2-) + NH4(+) + 4-methyl-2-oxopentanoate <=> L-leucine zwitterion + H2O + NAD(+)  (intracellular)
   Genes: BPTD_3351 or BPTD_3518
   KEGG R01088

7. L-Leucine:2-oxoglutarate aminotransferase, EC 2.6.1.42, 2.6.1.6, 2.6.1.67
   4-methyl-2-oxopentanoate + L-glutamate <=> L-leucine zwitterion + 2-oxoglutarate  (intracellular)
   Genes: BPTD_3351 or BPTD_3518
   KEGG R01090

8. L-Valine:2-oxoglutarate aminotransferase, EC 2.6.1.42, 2.6.1.6
   3-methyl-2-oxobutanoate + L-glutamate <=> L-valine zwitterion + 2-oxoglutarate  (intracellular)
   Genes: BPTD_3351 or BPTD_3518
   KEGG R01214

9. L-Isoleucine:2-oxoglutarate aminotransferase, EC 2.6.1.42, 2.6.1.67
   2-oxoglutarate + L-isoleucine zwitterion <=> (S)-3-methyl-2-oxovalerate + L-glutamate  (intracellular)
   Genes: BPTD_3351 or BPTD_3518
   KEGG R02199

10. (R)-2,3-Dihydroxy-3-methylpentanoate hydro-lyase, EC 4.2.1.9
   H2O + (S)-3-methyl-2-oxovalerate <=> (2R,3R)-2,3-dihydroxy-3-methylpentanoate  (intracellular)
   Genes: BPTD_0243 or BPTD_3007
   KEGG R05070

11. (R)-2,3-Dihydroxy-3-methylpentanoate:NADP+ oxidoreductase (isomerizing), EC 1.1.1.86
   H(+) + (R)-3-hydroxy-3-methyl-2-oxopentanoate + NADPH <=> (2R,3R)-2,3-dihydroxy-3-methylpentanoate + NADP(+)  (intracellular)
   Genes: BPTD_0791
   KEGG R05068

12. (R)-2,3-Dihydroxy-3-methylbutanoate:NADP+ oxidoreductase (isomerizing), EC 1.1.1.86
   H(+) + 3-hydroxy-3-methyl-2-oxobutanoate + NADPH <=> NADP(+) + 2,3-dihydroxy-3-methylbutanoate  (intracellular)
   Genes: BPTD_0791
   KEGG R04440

13. 2,3-Dihydroxy-3-methylbutanoate hydro-lyase, EC 4.2.1.9
   2,3-dihydroxy-3-methylbutanoate <=> H2O + 3-methyl-2-oxobutanoate  (intracellular)
   Genes: BPTD_0243 or BPTD_3007
   KEGG R01209, R04441

14. acetyl-CoA:3-methyl-2-oxobutanoate C-acetyltransferase (thioester-hydrolysing, carboxymethyl-forming), EC 2.3.3.13, 4.1.3.12
   H2O + acetyl-CoA(4-) + 3-methyl-2-oxobutanoate <=> H(+) + CoA + (2S)-2-isopropylmalate(2-)  (intracellular)
   Genes: BPTD_0129 or BPTD_0245
   KEGG R01213

15. L-Valine:pyruvate aminotransferase, EC 2.6.1.66
   3-methyl-2-oxobutanoate + L-alanine zwitterion <=> L-valine zwitterion + pyruvate  (intracellular)
   Genes: BPTD_3351 or BPTD_3518
   KEGG R01215

16. pyruvate:2-oxobutanoate acetaldehydetransferase (decarboxylating), EC 2.2.1.6, 4.1.3.18
   H(+) + 2-oxobutanoate + pyruvate <=> (S)-2-hydroxy-2-ethyl-3-oxobutanoate + CO(2)  (intracellular)
   Genes: BPTD_0466 or BPTD_0774 or BPTD_0785 or BPTD_0789 or BPTD_0790 or BPTD_0857 or BPTD_1517 or BPTD_1520 or BPTD_1836 or BPTD_3405
   KEGG R08648

17. (S)-2-Aceto-2-hydroxybutanoate:NADP+ oxidoreductase (isomerizing), EC 1.1.1.86, 5.4.99.3
   (S)-2-hydroxy-2-ethyl-3-oxobutanoate <=> (R)-3-hydroxy-3-methyl-2-oxopentanoate  (intracellular)
   Genes: BPTD_0791
   KEGG R05069

18. pyruvate:pyruvate acetaldehydetransferase (decarboxylating), EC 2.2.1.6, 4.1.3.18
   H(+) + 2 pyruvate <=> CO(2) + 2-acetyllactate  (intracellular)
   Genes: BPTD_0466 or BPTD_0774 or BPTD_0785 or BPTD_0789 or BPTD_0790 or BPTD_0857 or BPTD_1517 or BPTD_1520 or BPTD_1836 or BPTD_3405
   KEGG R00006, R00226

19. 2-Acetolactate methylmutase, EC 1.1.1.86, 5.4.99.3
   3-hydroxy-3-methyl-2-oxobutanoate <=> 2-acetyllactate  (intracellular)
   Genes: BPTD_0791
   KEGG R03052, R05071

20. R01652, EC 1.1.1.85
   H(+) + (2S)-2-isopropyl-3-oxosuccinate(2-) <=> CO(2) + 4-methyl-2-oxopentanoate  (intracellular)
   Genes: BPTD_1466
   KEGG R01652

21. L-Valine:NAD+ oxidoreductase(deaminating), EC 1.4.1.23, 1.4.1.9
   H(+) + NADH(2-) + NH4(+) + 3-methyl-2-oxobutanoate <=> L-valine zwitterion + H2O + NAD(+)  (intracellular)
   Genes: BPTD_3351 or BPTD_3518
   KEGG R01434

22. L-Isoleucine:NAD+ oxidoreductase(deaminating), EC 1.4.1.9
   H2O + L-isoleucine zwitterion + NAD(+) <=> H(+) + NADH(2-) + NH4(+) + (S)-3-methyl-2-oxovalerate  (intracellular)
   Genes: BPTD_3351 or BPTD_3518
   KEGG R02196

23. L-threonine ammonia-lyase (2-oxobutanoate-forming), EC 4.3.1.19
   NH4(+) + 2-oxobutanoate <=> L-threonine zwitterion  (intracellular)
   Genes: BPTD_0137 or BPTD_0797 or BPTD_3372
   KEGG R00996

24. (R)-2-Methylmalate hydro-lyase, EC 4.2.1.35
   H2O + citraconate(2-) <=> D-citramalate(2-)  (intracellular)
   Genes: BPTD_1342 or BPTD_1464 or BPTD_1465
   KEGG R03896

Genes: BPTD_0137, BPTD_0797, BPTD_3372, BPTD_3351, BPTD_3518, BPTD_1342, BPTD_1464, BPTD_1465, BPTD_1466, BPTD_0791, BPTD_0129, BPTD_0245, BPTD_0243, BPTD_3007, BPTD_0466, BPTD_0774, BPTD_0785, BPTD_0789, BPTD_0790, BPTD_0857, BPTD_1517, BPTD_1520, BPTD_1836, BPTD_3405